Path2Models BMID000000141193: Arachidonic acid metabolism
Organism: Capnocytophaga ochracea (strain ATCC 27872 / DSM 7271 / JCM 12966 / VPI 2845)
3 reactions and 2 genes.
The model assigns no subsystems; reactions are grouped by the KEGG pathway of their KEGG reaction, so a group may be only a fragment of its pathway. Arrows are two-way because the pipeline did not curate directions.

1. Glutathione: 15-HPETE oxidoreductase, EC 1.11.1.9
   15(S)-HPETE(1-) + 2 glutathione <-> glutathione disulfide(2-) + H2O + 15(S)-HETE(1-)  (intracellular)
   Genes: COCH_RS01215 [Coch_0238]
   KEGG R07035

2. Glutathione: 5-HPETE oxidoreductase, EC 1.11.1.9
   2 glutathione + 5(S)-HPTE <-> glutathione disulfide(2-) + H2O + 5-hydroxy-6E,8Z,11Z,14Z-icosatetraenoate  (intracellular)
   Genes: COCH_RS01215 [Coch_0238]
   KEGG R07034

3. Phosphatidylcholine 2-acylhydrolase, EC 3.1.1.4
   arachidonate + 1-acylglycerophosphocholine <-> a 1,2-diacyl-sn-glycero-3-phosphocholine + H2O  (intracellular)
   Genes: COCH_RS10995 [Coch_2175]
   KEGG R01317

Genes: COCH_RS01215, COCH_RS10995